Organism: Mus musculus
Category: Metabolic

## Reactions
1. NADH + Dihydroxyacetone phosphate + Hydrogen Ion => NAD + Glycerol 3-phosphate; catalyst: Glycerol-3-phosphate dehydrogenase [NAD(+)], cytoplasmic (Gpd1)
2. Anteisoheneicosanoyl-CoA + Glycerol 3-phosphate => Coenzyme A + LPA(a-21:0/0:0); catalyst: Glycerol-3-phosphate acyltransferase 1, mitochondrial (Gpam)
3. Transport: LPA(a-21:0/0:0) [Mitochondrial Outer Membrane] => LPA(a-21:0/0:0) [Endoplasmic Reticulum Membrane]
4. Pentadecanoyl-CoA + LPA(a-21:0/0:0) => Coenzyme A + PA(a-21:0/15:0); catalyst: 1-acyl-sn-glycerol-3-phosphate acyltransferase beta (Agpat2)
5. Water + PA(a-21:0/15:0) => DG(a-21:0/15:0/0:0) + Phosphate; catalyst: Phosphatidate phosphatase LPIN1 (Lpin1)
6. DG(a-21:0/15:0/0:0) + Isoeicosanoyl-CoA => Coenzyme A + TG(a-21:0/15:0/i-20:0); catalyst: Diacylglycerol O-acyltransferase 1 (Dgat1)

## Linked pathways
Glycolysis via Dihydroxyacetone phosphate

## Proteins
Diacylglycerol O-acyltransferase 1 (Dgat1, Q9Z2A7); Glycerol-3-phosphate acyltransferase 1, mitochondrial (Gpam, Q61586); Phosphatidate phosphatase LPIN1 (Lpin1, Q91ZP3); 1-acyl-sn-glycerol-3-phosphate acyltransferase beta (Agpat2, Q8K3K7); Glycerol-3-phosphate dehydrogenase [NAD(+)], cytoplasmic (Gpd1, P13707)

## Metabolites
Anteisoheneicosanoyl-CoA; Coenzyme A; DG(a-21:0/15:0/0:0); Dihydroxyacetone phosphate; Glycerol 3-phosphate; Hydrogen Ion; Isoeicosanoyl-CoA; LPA(a-21:0/0:0); NAD; NADH; PA(a-21:0/15:0); Pentadecanoyl-CoA; Phosphate; TG(a-21:0/15:0/i-20:0); Water

## Summary
A triglyceride (TG, triacylglycerol, TAG, or triacylglyceride) is an ester derived from glycerol and three fatty acids. Triglycerides are the main constituents of body fat in humans and other animals, as well as vegetable fat. They are also present in the blood to enable the bidirectional transference of adipose fat and blood glucose from the liver, and are a major component of human skin oils (Wikipedia). De novo biosynthesis of triglycerides is also known as the phosphatidic acid pathway, and it is mainly associated with the liver and adipose tissue. All membrane-localized enzymes are coloured dark green in the image. First, dihydroxyacetone phosphate (or glycerone phosphate) from glycolysis is used by the cytosolic enzyme glycerol-3-phosphate dehydrogenase [NAD(+)] to synthesize sn-glycerol 3-phosphate. Second, the mitochondrial outer membrane enzyme glycerol-3-phosphate acyltransferase esterifies an acyl-group to the sn-1 position of sn-glycerol 3-phosphate to form 1-acyl-sn-glycerol 3-phosphate (lysophosphatidic acid or LPA). The next three steps are localized to the endoplasmic reticulum membrane. The enzyme 1-acyl-sn-glycerol-3-phosphate acyltransferase converts LPA into phosphatidic acid (1,2-diacyl-sn-glycerol 3-phosphate) by esterifying an acyl-group to the sn-2 position of the glycerol backbone. Next, magnesium-dependent phosphatidate phosphatase catalyzes the conversion of phosphatidic acid into diacylglycerol. Last, the enzyme diacylglycerol O-acyltransferase synthesizes triacylglycerol from diacylglycerol and a fatty acyl-CoA.

Pathway: De Novo Triacylglycerol Biosynthesis TG(a-21:0/15:0/i-20:0) (SMP0103137, PW104177)